Tryptophan metabolism in Homo sapiens
Subsystem of MCF7model (SysBioChalmers/EnzymeConstrained_humanModels), a genome-scale metabolic model of Homo sapiens. It holds 5 reactions and 7 genes.

- crotonyl-CoA + H2O => (S)-3-hydroxybutyryl-CoA in the mitochondria. HMR_3164 (EC 4.2.1.17), encoded by HADHA or ECHS1.
- (S)-3-hydroxybutyryl-CoA + NAD+ => acetoacetyl-CoA + H+ + NADH in the mitochondria. HMR_3166 (EC 1.1.1.35, 1.1.1.211), encoded by HSD17B10 or HADHA or HADH.
- acetoacetyl-CoA + CoA <=> 2 acetyl-CoA in the mitochondria. HMR_3885 (EC 2.3.1.9), encoded by ACAT1.
- 2-amino-3-carboxymuconate semialdehyde => H2O + quinolinate in the cytosol. HMR_4250, no gene assigned.
- H+ + melatonin + NADPH + O2 => 6-hydroxymelatonin + H2O + NADP+ in the cytosol. HMR_8566 (EC 1.14.14.1), encoded by CYP1B1 or CYP1A1.